Roxadustat Drug Metabolism Action Pathway (SMP0143929, PW145597)

Organism: Homo sapiens
Category: Metabolite Pathway / Drug Action